One subsystem of Path2Models BMID000000140566, a genome-scale metabolic model of Bos taurus: 16 reactions and 30 genes.
The model assigns no subsystems; reactions are grouped by the KEGG pathway of their KEGG reaction, so a group may be only a fragment of its pathway. Arrows are two-way because the pipeline did not curate directions.

1. phenylacetyl-CoA:glycine N-phenylacetyltransferase, EC 2.3.1.13, 2.3.1.192
   H(+) + CoA + phenylacetylglycine <-> glycine + phenylacetyl-CoA(4-)  (intracellular)
   Genes: GLYAT or GAT

2. L-phenylalanine carboxy-lyase (phenylethylamine-forming), EC 4.1.1.28, 4.1.1.53
   H(+) + L-phenylalanine <-> CO(2) + phenylethylamine  (intracellular)
   Genes: DDC

3. Phenylpyruvate:oxygen oxidoreductase (hydroxylating,decarboxylating), EC 1.13.11.27
   CO(2) + (2-hydroxyphenyl)acetate <-> keto-phenylpyruvate + dioxygen  (intracellular)
   Genes: HPD

4. Phenethylamine:oxygen oxidoreductase (deaminating), EC 1.4.3.21, 1.4.3.22, 1.4.3.4, 1.4.3.6
   H2O + dioxygen + phenylethylamine <-> NH4(+) + hydrogen peroxide + phenylacetaldehyde  (intracellular)
   Genes: LOC100138645 or AOC2 or AOC3 or SAO or MAOA or MAOB

5. L-Phenylalanine:oxygen oxidoreductase (deaminating), EC 1.4.3.2
   H2O + dioxygen + L-phenylalanine <-> NH4(+) + keto-phenylpyruvate + hydrogen peroxide  (intracellular)
   Genes: 520692 or LOC782545 or GOT1 or GOT2 or TAT

6. L-phenylalanine:NAD+ oxidoreductase (deaminating), EC 1.4.1.20, 1.4.1.9
   H2O + NAD(+) + L-phenylalanine <-> H(+) + NADH(2-) + NH4(+) + keto-phenylpyruvate  (intracellular)
   Genes: GOT1 or GOT2 or 520692 or TAT or LOC782545

7. Phenylacetaldehyde:NAD+ oxidoreductase, EC 1.2.1.39, 1.2.1.5
   H2O + phenylacetaldehyde + NAD(+) <-> 2 H(+) + NADH(2-) + phenylacetate  (intracellular)
   Genes: ALDH3A1 or ALDH1A3 or LOC508879 or ALDH3B1

8. (S)-3-hydroxyacyl-CoA:NAD+ oxidoreductase, EC 1.1.1.157, 1.1.1.35
   H(+) + NADH(2-) + 3-oxoadipyl-CoA(5-) <-> 3-hydroxyadipyl-CoA + NAD(+)  (intracellular)
   Genes: EHHADH or HADH

9. (3S)-3-hydroxyacyl-CoA hydro-lyase, EC 4.2.1.17
   H2O + 2,3-didehydroadipoyl-CoA <-> 3-hydroxyadipyl-CoA  (intracellular)
   Genes: ECHS1 or HADHA or EHHADH

10. Phenylethylalcohol:NAD+ oxidoreductase, EC 1.1.1.1, 1.1.1.90
   H(+) + NADH(2-) + phenylacetaldehyde <-> 2-phenylethanol + NAD(+)  (intracellular)
   Genes: MetaCyc_510551_MONOMER or MetaCyc_520508_MONOMER or MetaCyc_ENSBTAG00000015729_MONOMER

11. Aldehyde:NADP+ oxidoreductase, EC 1.2.1.39, 1.2.1.5
   H2O + phenylacetaldehyde + NADP(+) <-> H(+) + H(+) + phenylacetate + NADPH  (intracellular)
   Genes: ALDH3A1 or ALDH1A3 or LOC508879 or ALDH3B1

12. L-Phenylalanine:2-oxoglutarate aminotransferase, EC 2.6.1.1, 2.6.1.24, 2.6.1.42, 2.6.1.5, 2.6.1.57, 2.6.1.58, 2.6.1.60, 2.6.1.7, 2.6.1.9
   2-oxoglutarate + L-phenylalanine <-> keto-phenylpyruvate + L-glutamate  (intracellular)
   Genes: TAT or GOT1 or GOT2 or 520692 or LOC782545

13. Phenylpyruvate keto-enol-isomerase, EC 5.3.2.1
   keto-phenylpyruvate <-> keto-phenylpyruvate  (intracellular)
   Genes: MIF or MetaCyc_280858_MONOMER

14. L-phenylalanine:pyruvate aminotransferase, EC 2.6.1.58
   pyruvate + L-phenylalanine <-> keto-phenylpyruvate + L-alanine zwitterion  (intracellular)
   Genes: GOT1 or GOT2 or 520692 or TAT or LOC782545

15. L-Phenylalanine:oxygen 2-oxidoreductase (decarboxylating), EC 1.11.1.21, 1.11.1.7
   dioxygen + L-phenylalanine <-> CO(2) + 2-phenylacetamide  (intracellular)
   Genes: PRDX6

16. L-Phenylalanine,tetrahydrobiopterin:oxygen oxidoreductase (4-hydroxylating), EC 1.14.16.1
   5,6,7,8-tetrahydrobiopterin + dioxygen + L-phenylalanine <-> H2O + D-erythro-7,8-dihydrobiopterin + L-tyrosine zwitterion  (intracellular)
   Genes: PAH

Subsystem: Phenylalanine metabolism